Cardiolipin Biosynthesis CL(18:2(9Z,12Z)/22:5(7Z,10Z,13Z,16Z,19Z)/20:5(5Z,8Z,11Z,14Z,17Z)/18:2(9Z,12Z)) (SMP0218800)

Organism: Homo sapiens
Category: Metabolite Pathway / Metabolic

Summary:
Cardiolipin (CL) is an important component of the inner mitochondrial membrane where it constitutes about 20% of the total lipid composition. It is essential for the optimal function of numerous enzymes that are involved in mitochondrial energy metabolism (Wikipedia). Cardiolipin biosynthesis occurs mainly in the mitochondria, but there also exists an alternative synthesis route for CDP-diacylglycerol that takes place in the endoplasmic reticulum. This second route may supplement this pathway. All membrane-localized enzymes are coloured dark green in the image. First, dihydroxyacetone phosphate (or glycerone phosphate) from glycolysis is used by the cytosolic enzyme glycerol-3-phosphate dehydrogenase [NAD(+)] to synthesize sn-glycerol 3-phosphate. Second, the mitochondrial outer membrane enzyme glycerol-3-phosphate acyltransferase esterifies an acyl-group to the sn-1 position of sn-glycerol 3-phosphate to form 1-acyl-sn-glycerol 3-phosphate (lysophosphatidic acid or LPA). Third, the enzyme 1-acyl-sn-glycerol-3-phosphate acyltransferase converts LPA into phosphatidic acid (PA or 1,2-diacyl-sn-glycerol 3-phosphate) by esterifying an acyl-group to the sn-2 position of the glycerol backbone. PA is then transferred to the inner mitochondrial membrane to continue cardiolipin synthesis. Fourth, magnesium-dependent phosphatidate cytidylyltransferase catalyzes the conversion of PA into CDP-diacylglycerol. Fifth, CDP-diacylglycerol--glycerol-3-phosphate 3-phosphatidyltransferase synthesizes phosphatidylglycerophosphate (PGP). Sixth, phosphatidylglycerophosphatase and protein-tyrosine phosphatase dephosphorylates PGP to form phosphatidylglycerol (PG). Last, cardiolipin synthase catalyzes the synthesis of cardiolipin by transferring a phosphatidyl group from a second CDP-diacylglycerol to PG. It requires a divalent metal cation cofactor.

References:
PMID 16678169, PMID 21173190, PMID 22409430, PMID 16460752, PMID 24549054, PMID 7772607, PMID 14702039